One subsystem of Ectocarpus_Saccharina_orthofinder (natJimenez/eukaryo_methods), a genome-scale metabolic model of an organism or community that the file does not name: 7 reactions and 44 genes.

1. acetylglucosaminyltransferase
   UDP-N-acetyl-α-D-glucosamine + a [protein]-3-O-(β-D-GlcA-(1→3)-β-D-Gal-(1→3)-β-D-Gal-(1→4)-β-D-Xyl)-L-serine => a [protein]-3-O-(α-D-GlcNAc-(1→4)-β-D-GlcA-(1→3)-β-D-Gal-(1→3)-β-D-Gal-(1→4)-β-D-Xyl)-L-serine + H+ + UDP  (cytosol)
   Genes: (CBN74781.1) or (CBN78143.1) or (CBN75267.1) or (CBN73885.1) or (CBJ31824.1) or (CBJ25879.1) or (CBN79841.1) or (CBJ27625.1) or (CBN75486.1) or (CBJ32367.1) or (CBJ30600.1) or (CBJ27299.1) or (CBN80494.1) or (CBJ29260.1) or (CBJ33215.1) or (CBJ26241.1) or (CBJ26984.1) or (CBJ48985.1) or (CBN78292.1 and CBJ26480.1) or (CBJ30213.1) or (CBN75567.1) or (CBJ31445.1) or (CBJ28382.1) or (CBN78292.1 and CBJ26480.1) or (CBJ48451.1) or (CBJ48876.1 and CBJ48874.1 and CBJ48880.1 and CBJ48877.1) or (CBN78150.1) or (CBJ31262.1) or (CBN79724.1) or (CBN78292.1 and CBJ26480.1) or (CBJ48876.1 and CBJ48874.1 and CBJ48880.1 and CBJ48877.1) or (CBN76964.1) or (CBJ31146.1) or (CBJ34151.1) or (CBJ48372.1) or (CBN78292.1 and CBJ26480.1) or (CBJ28043.1) or (CBN79141.1) or (CBN77675.1)

2. N-acetylglucosaminyl-proteoglycan 4-β-glucuronosyltransferase
   UDP-α-D-glucuronate + a [protein]-3-O-(α-D-GlcNAc-(1→4)-β-D-GlcA-(1→3)-β-D-Gal-(1→3)-β-D-Gal-(1→4)-β-D-Xyl)-L-serine => a [protein]-3-O-(β-D-GlcA-(1→3)-α-D-GlcNAc-(1→4)-β-D-GlcA-(1→3)-β-D-Gal-(1→3)-β-D-Gal-(1→4)-β-D-Xyl)-L-serine + UDP + H+  (cytosol)
   Genes: (CBJ48876.1 and CBJ48874.1 and CBJ48880.1 and CBJ48877.1) or (CBN78292.1 and CBJ26480.1) or (CBN78292.1 and CBJ26480.1) or (CBN78292.1 and CBJ26480.1) or (CBJ48876.1 and CBJ48874.1 and CBJ48880.1 and CBJ48877.1) or (CBN78292.1 and CBJ26480.1)

3. N-acetylglucosaminyl-proteoglycan 4-β-glucuronosyltransferase
   UDP-N-acetyl-α-D-glucosamine + a [protein]-3-O-(β-D-GlcA-(1→3)-α-D-GlcNAc-(1→4)-β-D-GlcA-(1→3)-β-D-Gal-(1→3)-β-D-Gal-(1→4)-β-D-Xyl)-L-serine => a [protein]-3-O-(α-D-GlcNAc-(1→4)-β-D-GlcA-(1→3)-α-D-GlcNAc-(1→4)-β-D-GlcA-(1→3)-β-D-Gal-(1→3)-β-D-Gal-(1→4)-β-D-Xyl)-L-serine + UDP + H+  (cytosol)
   Genes: (CBJ48876.1 and CBJ48874.1 and CBJ48880.1 and CBJ48877.1) or (CBN78292.1 and CBJ26480.1) or (CBN78292.1 and CBJ26480.1) or (CBN78292.1 and CBJ26480.1) or (CBJ48876.1 and CBJ48874.1 and CBJ48880.1 and CBJ48877.1) or (CBN78292.1 and CBJ26480.1)

4. [heparan sulfate]-glucosamine 3-O-sulfotransferase
   a [heparan]-α-D-glucosamine + 3'-phosphoadenylyl-sulfate => H+ + a [heparan sulfate]-α-D-glucosamine 3-sulfate + adenosine 3',5'-bisphosphate  (cytosol)
   Genes: (CBJ28501.1) or (CBJ33641.1) or (CBJ28308.1)

5. [heparan sulfate]-glucosamine N-sulfotransferase
   a [heparan]-α-D-glucosamine + 3'-phosphoadenylyl-sulfate => a [heparan sulfate]-α-D-N-sulfoglucosamine + adenosine 3',5'-bisphosphate  (cytosol)
   Genes: CBN76964.1

6. [heparan sulfate]-glucosamine 3-sulfotransferase 1
   3'-phosphoadenylyl-sulfate + a [heparan sulfate]-α-D-N-sulfoglucosamine => a [heparan sulfate]-α-D-N-sulfoglucosamine 3-O-sulfate + adenosine 3',5'-bisphosphate + H+  (cytosol)
   Genes: (CBN74649.1) or (CBJ33641.1) or (CBJ28501.1) or (CBJ28308.1) or (CBJ27658.1)

7. [heparan sulfate]-glucosamine 3-O-sulfotransferase
   a [heparan sulfate]-α-D-N-sulfoglucosamine + 3'-phosphoadenylyl-sulfate => H+ + adenosine 3',5'-bisphosphate + a [heparan sulfate]-α-D-N-sulfoglucosamine 3-O-sulfate  (cytosol)
   Genes: CBJ27658.1

Genes: CBN74781.1, CBN78143.1, CBN75267.1, CBN73885.1, CBJ31824.1, CBJ25879.1, CBN79841.1, CBJ27625.1, CBN75486.1, CBJ32367.1, CBJ30600.1, CBJ27299.1, CBN80494.1, CBJ29260.1, CBJ33215.1, CBJ26241.1, CBJ26984.1, CBJ48985.1, CBN78292.1, CBJ26480.1, CBJ30213.1, CBN75567.1, CBJ31445.1, CBJ28382.1, CBJ48451.1, CBJ48876.1, CBJ48874.1, CBJ48880.1, CBJ48877.1, CBN78150.1, CBJ31262.1, CBN79724.1, CBN76964.1, CBJ31146.1, CBJ34151.1, CBJ48372.1, CBJ28043.1, CBN79141.1, CBN77675.1, CBN74649.1, CBJ33641.1, CBJ28501.1, CBJ28308.1, CBJ27658.1

Subsystem: heparan sulfate biosynthesis